One subsystem of Gut microbiome atlas model msp_1475, a genome-scale metabolic model of Bacteroidales bacterium M1 (metagenomic species pangenome msp_1475): 19 reactions.
The model file names no subsystems; reactions are grouped by the subsystem or pathway that their identifiers have in BiGG, VMH, KEGG or MetaCyc, so a group may be only a fragment of its pathway.

1. UDPglucose:NAD+ oxidoreductase, EC 1.1.1.22
   H2O + 2 NAD + UDP-glucose → 2 NADH + 3 H+ + UDPglucuronate  (cytosol)

2. D-Xylose ketol-isomerase, EC 5.3.1.5
   Xylose ⇌ D-Lyxulose  (cytosol)

3. ATP:D-xylulose 5-phosphotransferase, EC 2.7.1.17
   ATP + D-Lyxulose → ADP + D-Xylulose5-phosphate  (cytosol)

4. L-ribulose-5-phosphate 4-epimerase, EC 5.1.3.4
   L-ribulose-5-phosphate ⇌ D-Xylulose5-phosphate  (cytosol)

5. ATP:D-ribulose 5-phosphotransferase, EC 2.7.1.16, 2.7.1.47
   ATP + D-Ribulose → ADP + D-Ribulose5-phosphate  (cytosol)

6. D-Altronate hydro-lyase, EC 4.2.1.7
   D-Altronate → H2O + 2-keto-3-deoxygluconate  (cytosol)

7. L-Arabinose ketol-isomerase, EC 5.3.1.4
   L-Arabinose ⇌ L-Ribulose  (cytosol)

8. ATP:L-ribulose 5-phosphotransferase, EC 2.7.1.16
   ATP + L-Ribulose → ADP + L-ribulose-5-phosphate  (cytosol)

9. ATP:L-rhamnulose 1-phosphotransferase, EC 2.7.1.5
   ATP + L-Lyxulose ⇌ ADP + L-Xylulose 1-phosphate  (cytosol)

10. L-Xylulose 1-phosphate lactaldehyde-lyase, EC 4.1.2.19
   L-Xylulose 1-phosphate → Glycerone-phosphate + Glycolaldehyde  (cytosol)

11. D-Altronate:NAD+ 3-oxidoreductase, EC 1.1.1.58
   NAD + D-Altronate ⇌ NADH + H+ + D-Tagaturonate  (cytosol)

12. D-Galacturonate ketol-isomerase, EC 5.3.1.12
   D-Galacturonate ⇌ D-Tagaturonate  (cytosol)

13. 4-(4-Deoxy-alpha-D-gluc-4-enuronosyl)-D-galacturonate lyase, EC 4.2.2.6
   4-(4-Deoxy-alpha-D-gluc-4-enuronosyl)-D-galacturonate → 2 5-Dehydro-4-deoxy-D-glucuronate  (cytosol)

14. 5-Dehydro-4-deoxy-D-glucuronate ketol-isomerase, EC 5.3.1.17
   5-Dehydro-4-deoxy-D-glucuronate ⇌ 2,5-Diketo-3-deoxy-D-gluconate  (cytosol)

15. 2-Dehydro-3-deoxy-D-gluconate:NAD+ 5-oxidoreductase, EC 1.1.1.125, 1.1.1.127
   NADH + H+ + 2,5-Diketo-3-deoxy-D-gluconate → NAD + 2-keto-3-deoxygluconate  (cytosol)

16. D-mannonate hydro-lyase, EC 4.2.1.8
   D-Mannonate → H2O + 2-keto-3-deoxygluconate  (cytosol)

17. rxn05122, EC 3.2.1.67
   H2O + Digalacturonate → 2 D-Galacturonate  (cytosol)

18. beta-D-Glucuronoside glucuronosohydrolase, EC 3.2.1.31
   H2O + Glucuronide → Alcohol + Glucuronate  (cytosol)

19. D-Glucuronate ketol-isomerase, EC 5.3.1.12
   Glucuronate ⇌ D-Fructuronate  (cytosol)

Subsystem: Pentose and glucuronate interconversions